One subsystem of eco_cellfree (igem2016-uoft-drylab/gol_FBA), a genome-scale metabolic model of Escherichia coli str. K-12 substr. MG1655: 16 reactions and 15 genes.

1. dihydroxy-acid dehydratase (2,3-dihydroxy-3-methylbutanoate), EC 4.2.1.9
   (R)-2,3-Dihydroxy-3-methylbutanoate → H2O + 3-Methyl-2-oxobutanoate  (all)
   Genes: ilvD

2. 2-isopropylmalate synthase, EC 4.1.3.12
   Acetyl-CoA + H2O + 3-Methyl-2-oxobutanoate → CoA + H+ + 3-Carboxy-3-hydroxy-4-methylpentanoate  (all)
   Genes: leuA

3. 2-isopropylmalate hydratase, EC 4.2.1.33
   H2O + 2-Isopropylmaleate ⇌ 3-Carboxy-3-hydroxy-4-methylpentanoate  (all)
   Genes: leuD and leuC

4. valine transaminase, EC 2.6.1.42
   2-Oxoglutarate + L-Valine ⇌ 3-Methyl-2-oxobutanoate + L-Glutamate  (all)
   Genes: ilvE

5. Valine-pyruvate aminotransferase, EC 2.6.1.66
   3-Methyl-2-oxobutanoate + L-Alanine ⇌ Pyruvate + L-Valine  (all)
   Genes: avtA

6. 2-aceto-2-hydroxybutanoate synthase, EC 2.2.1.6
   2-Oxobutanoate + H+ + Pyruvate → CO2 + (S)-2-Aceto-2-hydroxybutanoate  (all)
   Genes: (ilvN and ilvB) or (ilvI and ilvH)

7. ketol-acid reductoisomerase (2-Acetolactate), EC 1.1.1.86
   (S)-2-Aceto-2-hydroxybutanoate + NADPH + H+ ⇌ (R)-2,3-Dihydroxy-3-methylpentanoate + NADP+  (all)
   Genes: ilvC

8. Dihydroxy-acid dehydratase (2,3-dihydroxy-3-methylpentanoate), EC 4.2.1.9
   (R)-2,3-Dihydroxy-3-methylpentanoate → (S)-3-Methyl-2-oxopentanoate + H2O  (all)
   Genes: ilvD

9. isoleucine transaminase, EC 2.6.1.42
   L-Isoleucine + 2-Oxoglutarate ⇌ (S)-3-Methyl-2-oxopentanoate + L-Glutamate  (all)
   Genes: ilvE

10. leucine transaminase (irreversible), EC 2.6.1.42
   4-Methyl-2-oxopentanoate + L-Glutamate → L-Leucine + 2-Oxoglutarate  (all)
   Genes: ilvE or tyrB

11. acetolactate synthase, EC 4.1.3.18
   2 Pyruvate + H+ → CO2 + (S)-2-Acetolactate  (all)
   Genes: (ilvN and ilvB) or (ilvI and ilvH)

12. ketol-acid reductoisomerase (2,3-dihydroxy-3-methylbutanoate), EC 1.1.1.86
   NADP+ + (R)-2,3-Dihydroxy-3-methylbutanoate ⇌ H+ + NADPH + (S)-2-Acetolactate  (all)
   Genes: ilvC

13. 3-isopropylmalate dehydrogenase, EC 1.1.1.85
   NAD+ + 3-Carboxy-2-hydroxy-4-methylpentanoate → H+ + NADH + 3-Carboxy-4-methyl-2-oxopentanoate  (all)
   Genes: leuB

14. 2-Oxo-4-methyl-3-carboxypentanoate decarboxylation, EC 1.1.1.85
   3-Carboxy-4-methyl-2-oxopentanoate + H+ → 4-Methyl-2-oxopentanoate + CO2  (all)
   Genes: none (spontaneous)

15. 3-isopropylmalate dehydratase, EC 4.2.1.33
   3-Carboxy-2-hydroxy-4-methylpentanoate ⇌ H2O + 2-Isopropylmaleate  (all)
   Genes: leuD and leuC

16. L-threonine deaminase, EC 4.3.1.19
   L-Threonine → Ammonium + 2-Oxobutanoate  (all)
   Genes: tdcB or ilvA

Subsystem: Valine, Leucine, and Isoleucine Metabolism